Exchange and demand reactions in an organism or community that the file does not name
Subsystem of iJL197 (jclachance/iJL208), a genome-scale metabolic model of an organism or community that the file does not name. It holds 1 reaction.

Boundary reactions, cytosol, leaves the system: magnesium.